A KEGG organism pathway
Organism: Pseudomonas tructae (Prokaryotes > Bacteria > other Gammaproteobacteria > Pseudomonas) (part 3 of 3)
The steps and any description are KEGG's general ones. This genome's genes are matched to them by orthology.

[Further reactions]
- Phosphatidate <=> CDP-diacylglycerol. CTP + Phosphatidate <=> Diphosphate + CDP-diacylglycerol (R01799, EC 2.7.7.41). Catalysed by phosphatidate cytidylyltransferase: EXN22_04865, EXN22_07435.
- Phosphatidate <=> 1-Acyl-sn-glycerol 3-phosphate. Phosphatidate + CoA <=> 1-Acyl-sn-glycerol 3-phosphate + Acyl-CoA (R02241, EC 2.3.1.51). Catalysed by 1-acyl-sn-glycerol-3-phosphate acyltransferase: EXN22_01640, EXN22_20135.
- 1,2-Diacyl-sn-glycerol <=> Phosphatidate. ATP + 1,2-Diacyl-sn-glycerol <=> ADP + Phosphatidate (R02240, EC 2.7.1.107). Catalysed by diacylglycerol kinase (ATP): EXN22_07745.
- ADP <=> ATP. ATP + NDP <=> ADP + Nucleoside triphosphate (R00331, EC 2.7.4.6). Catalysed by nucleoside-diphosphate kinase: EXN22_06080.
- L-Glutamate 5-semialdehyde <=> L-Glutamyl 5-phosphate. L-Glutamate 5-semialdehyde + Orthophosphate + NADP+ <=> L-Glutamyl 5-phosphate + NADPH + H+ (R03313, EC 1.2.1.41). Catalysed by glutamate-5-semialdehyde dehydrogenase: EXN22_24310.
- N-Acetyl-L-glutamate 5-semialdehyde <=> N-Acetyl-L-glutamate 5-phosphate. N-Acetyl-L-glutamate 5-semialdehyde + Orthophosphate + NADP+ <=> N-Acetyl-L-glutamate 5-phosphate + NADPH + H+ (R03443, EC 1.2.1.38). Catalysed by N-acetyl-gamma-glutamyl-phosphate reductase: argC (EXN22_11735), EXN22_25015.
- L-Ornithine <=> Putrescine. L-Ornithine <=> Putrescine + CO2 (R00670, EC 4.1.1.17). Catalysed by ornithine decarboxylase: EXN22_06160.
- L-Ornithine <=> L-Proline. L-Ornithine <=> L-Proline + Ammonia (R00671, EC 4.3.1.12). Catalysed by ornithine cyclodeaminase: EXN22_10180.
- sn-Glycerol 3-phosphate <=> Glycerone phosphate. sn-Glycerol 3-phosphate + NAD+ <=> Glycerone phosphate + NADH + H+ (R00842, EC 1.1.1.94). Catalysed by glycerol-3-phosphate dehydrogenase (NAD(P)+): EXN22_10085.
- sn-Glycerol 3-phosphate <=> Glycerone phosphate. sn-Glycerol 3-phosphate + NADP+ <=> Glycerone phosphate + NADPH + H+ (R00844, EC 1.1.1.94). Catalysed by glycerol-3-phosphate dehydrogenase (NAD(P)+): EXN22_10085.
- sn-Glycerol 3-phosphate <=> Glycerone phosphate. sn-Glycerol 3-phosphate + FAD <=> Glycerone phosphate + FADH2 (R00848, EC 1.1.5.3). Catalysed by glycerol-3-phosphate dehydrogenase: EXN22_21615.
- sn-Glycerol 3-phosphate <=> 1-Acyl-sn-glycerol 3-phosphate. sn-Glycerol 3-phosphate + Acyl-CoA <=> 1-Acyl-sn-glycerol 3-phosphate + CoA (R00851, EC 2.3.1.15). Catalysed by glycerol-3-phosphate O-acyltransferase: plsB (EXN22_07330).
- sn-Glycerol 3-phosphate <=> 1-Acyl-sn-glycerol 3-phosphate. Acyl phosphate + sn-Glycerol 3-phosphate <=> 1-Acyl-sn-glycerol 3-phosphate + Orthophosphate (R12241, EC 2.3.1.275). Catalysed by acyl phosphate:glycerol-3-phosphate acyltransferase: plsY (EXN22_25225).
- D-Ribulose 5-phosphate <=> D-Xylulose 5-phosphate (R01529, EC 5.1.3.1). Catalysed by ribulose-phosphate 3-epimerase: EXN22_13305, EXN22_25105.
- 2-Polyprenyl-6-methoxyphenol <=> 2-Polyprenyl-6-methoxy-1,4-benzoquinone. 2-Polyprenyl-6-methoxyphenol + Oxygen <=> 2-Polyprenyl-6-methoxy-1,4-benzoquinone + H2O (R08773, EC 1.14.13.-). Catalysed by 2-octaprenyl-6-methoxyphenol hydroxylase: EXN22_00400.
- 2-Polyprenyl-6-methoxy-1,4-benzoquinone <=> 2-Polyprenyl-3-methyl-6-methoxy-1,4-benzoquinone. 2-Polyprenyl-6-methoxy-1,4-benzoquinone + S-Adenosyl-L-methionine <=> 2-Polyprenyl-3-methyl-6-methoxy-1,4-benzoquinone + S-Adenosyl-L-homocysteine (R08774). Catalysed by demethylmenaquinone methyltransferase / 2-methoxy-6-polyprenyl-1,4-benzoquinol methylase: ubiE.
- 2-Polyprenyl-3-methyl-6-methoxy-1,4-benzoquinone <=> 2-Polyprenyl-3-methyl-5-hydroxy-6-methoxy-1,4-benzoquinone. 2-Polyprenyl-3-methyl-6-methoxy-1,4-benzoquinone + Reduced acceptor + Oxygen <=> 2-Polyprenyl-3-methyl-5-hydroxy-6-methoxy-1,4-benzoquinone + Acceptor + H2O (R08775, EC 1.14.13.-). Catalysed by 3-demethoxyubiquinol 3-hydroxylase: coq7.
- D-Fructose 1,6-bisphosphate <=> Glycerone phosphate + D-Glyceraldehyde 3-phosphate (R01068, EC 4.1.2.13). Catalysed by fructose-bisphosphate aldolase, class II: fba (EXN22_03685).
- D-Glyceraldehyde 3-phosphate <=> Glycerone phosphate (R01015, EC 5.3.1.1). Catalysed by triosephosphate isomerase (TIM): EXN22_23855.
- D-Glyceraldehyde 3-phosphate <=> 3-Phospho-D-glyceroyl phosphate. D-Glyceraldehyde 3-phosphate + Orthophosphate + NAD+ <=> 3-Phospho-D-glyceroyl phosphate + NADH + H+ (R01061, EC 1.2.1.12). Catalysed by glyceraldehyde 3-phosphate dehydrogenase (phosphorylating): gap (EXN22_06690), EXN22_18845.
- D-Glyceraldehyde 3-phosphate + D-Fructose 6-phosphate <=> D-Erythrose 4-phosphate + D-Xylulose 5-phosphate. D-Fructose 6-phosphate + D-Glyceraldehyde 3-phosphate <=> D-Erythrose 4-phosphate + D-Xylulose 5-phosphate (R01067, EC 2.2.1.1). Catalysed by transketolase: tkt (EXN22_03660).
- D-Glyceraldehyde 3-phosphate + Sedoheptulose 7-phosphate <=> D-Xylulose 5-phosphate + D-Ribose 5-phosphate. Sedoheptulose 7-phosphate + D-Glyceraldehyde 3-phosphate <=> D-Ribose 5-phosphate + D-Xylulose 5-phosphate (R01641, EC 2.2.1.1). Catalysed by transketolase: tkt.
- D-Ribose 5-phosphate <=> 5-Phospho-alpha-D-ribose 1-diphosphate. ATP + D-Ribose 5-phosphate <=> AMP + 5-Phospho-alpha-D-ribose 1-diphosphate (R01049, EC 2.7.6.1). Catalysed by ribose-phosphate pyrophosphokinase: EXN22_05345.
- D-Ribose 5-phosphate <=> D-Ribulose 5-phosphate (R01056, EC 5.3.1.6). Catalysed by ribose 5-phosphate isomerase A: rpiA (EXN22_02580), rpiA (EXN22_13915).
- D-Glyceraldehyde 3-phosphate + Sedoheptulose 7-phosphate <=> D-Erythrose 4-phosphate + D-Fructose 6-phosphate. Sedoheptulose 7-phosphate + D-Glyceraldehyde 3-phosphate <=> D-Erythrose 4-phosphate + D-Fructose 6-phosphate (R08575, EC 2.2.1.2). Catalysed by transaldolase: tal (EXN22_18750).
- D-Fructose 6-phosphate <=> D-Fructose 1,6-bisphosphate. D-Fructose 1,6-bisphosphate + H2O <=> D-Fructose 6-phosphate + Orthophosphate (R00762, EC 3.1.3.11). Catalysed by fructose-1,6-bisphosphatase I: EXN22_03280.
- 2-Oxoadipate <=> Glutaryl-CoA. 2-Oxoadipate + CoA + NAD+ <=> Glutaryl-CoA + CO2 + NADH + H+ (R01933, EC 1.2.1.-). Catalysed by dihydrolipoyl dehydrogenase: lpdA; 2-oxoglutarate dehydrogenase E2 component (dihydrolipoamide succinyltransferase): odhB.
- Glutaryl-CoA <=> Crotonoyl-CoA. Glutaryl-CoA + Electron-transferring flavoprotein <=> Crotonoyl-CoA + Reduced electron-transferring flavoprotein + CO2 (R02488, EC 1.3.8.6). Catalysed by glutaryl-CoA dehydrogenase: EXN22_02120.
- Indole <=> L-Tryptophan. L-Serine + Indole <=> L-Tryptophan + H2O (R00674, EC 4.2.1.20). Catalysed by tryptophan synthase alpha chain: EXN22_01725; tryptophan synthase beta chain: trpB.
- L-Arginine <=> L-Citrulline. L-Arginine + H2O <=> L-Citrulline + Ammonia (R00552, EC 3.5.3.6). Catalysed by arginine deiminase: arcA (EXN22_06645).
- L-Arginine <=> Agmatine. L-Arginine <=> Agmatine + CO2 (R00566, EC 4.1.1.19). Catalysed by arginine decarboxylase: EXN22_10405; arginine decarboxylase: speA (EXN22_04515).
- Agmatine <=> Putrescine. Agmatine + H2O <=> Putrescine + Urea (R01157, EC 3.5.3.11). Catalysed by agmatinase: speB (EXN22_10735).
- Agmatine <=> N-Carbamoylputrescine. Agmatine + H2O <=> N-Carbamoylputrescine + Ammonia (R01416, EC 3.5.3.12). Catalysed by agmatine deiminase: EXN22_11330, EXN22_11345, aguA (EXN22_26125).
- Prephenate <=> 3-(4-Hydroxyphenyl)pyruvate. Prephenate + NAD+ <=> 3-(4-Hydroxyphenyl)pyruvate + CO2 + NADH + H+ (R01728, EC 1.3.1.12). Catalysed by cyclohexadieny/prephenate dehydrogenase / 3-phosphoshikimate 1-carboxyvinyltransferase: EXN22_20430.
- Isocitrate <=> Oxalosuccinate. Isocitrate + NADP+ <=> Oxalosuccinate + NADPH + H+ (R01899, EC 1.1.1.42). Catalysed by isocitrate dehydrogenase: EXN22_11075, EXN22_11080.
- Oxalosuccinate <=> 2-Oxoglutarate. Oxalosuccinate <=> 2-Oxoglutarate + CO2 (R00268, EC 1.1.1.42). Catalysed by isocitrate dehydrogenase: EXN22_11075, EXN22_11080.
- (S)-Malate <=> Oxaloacetate. (S)-Malate + Quinone <=> Oxaloacetate + Hydroquinone (R00361, EC 1.1.5.4). Catalysed by malate dehydrogenase (quinone): mqo (EXN22_05465), mqo (EXN22_19010).
- (S)-Malate <=> Fumarate. (S)-Malate <=> Fumarate + H2O (R01082, EC 4.2.1.2). Catalysed by fumarate hydratase, class I: EXN22_22365; fumarate hydratase, class II: EXN22_06400, EXN22_20510.
- D-Glucose 1-phosphate <=> alpha-D-Glucose 6-phosphate (R00959, EC 5.4.2.2). Catalysed by phosphoglucomutase: EXN22_13265; phosphomannomutase / phosphoglucomutase: EXN22_00895.
- alpha-D-Glucose 6-phosphate <=> beta-D-Glucose 6-phosphate (R02739, EC 5.1.3.15, 5.3.1.9). Catalysed by glucose-6-phosphate 1-epimerase: EXN22_01150; glucose-6-phosphate isomerase: EXN22_23770; glucose-6-phosphate isomerase, archaeal: EXN22_24505.
- beta-D-Glucose 6-phosphate <=> D-Glucono-1,5-lactone 6-phosphate. beta-D-Glucose 6-phosphate + NADP+ <=> D-Glucono-1,5-lactone 6-phosphate + NADPH + H+ (R02736, EC 1.1.1.363, 1.1.1.49). Catalysed by glucose-6-phosphate 1-dehydrogenase: EXN22_01265, zwf (EXN22_06750), EXN22_15470.
- D-Glucono-1,5-lactone 6-phosphate <=> 6-Phospho-D-gluconate. D-Glucono-1,5-lactone 6-phosphate + H2O <=> 6-Phospho-D-gluconate (R02035, EC 3.1.1.31). Catalysed by 6-phosphogluconolactonase: pgl (EXN22_06755).
- 6-Phospho-D-gluconate <=> D-Ribulose 5-phosphate. 6-Phospho-D-gluconate + NADP+ <=> D-Ribulose 5-phosphate + CO2 + NADPH + H+ (R01528, EC 1.1.1.44). Catalysed by 6-phosphogluconate dehydrogenase: gnd (EXN22_15475).
- 6-Phospho-D-gluconate <=> D-Ribulose 5-phosphate. 6-Phospho-D-gluconate + NAD+ <=> D-Ribulose 5-phosphate + CO2 + NADH + H+ (R10221, EC 1.1.1.343). Catalysed by 6-phosphogluconate dehydrogenase: gnd.
- beta-D-Glucose 6-phosphate <=> D-Glucono-1,5-lactone 6-phosphate. beta-D-Glucose 6-phosphate + NAD+ <=> D-Glucono-1,5-lactone 6-phosphate + NADH + H+ (R10907, EC 1.1.1.363). Catalysed by glucose-6-phosphate 1-dehydrogenase: EXN22_01265, zwf, EXN22_15470.
- alpha-D-Glucose 6-phosphate <=> beta-D-Fructose 6-phosphate (R02740, EC 5.3.1.9). Catalysed by glucose-6-phosphate isomerase: EXN22_23770; glucose-6-phosphate isomerase, archaeal: EXN22_24505.
- alpha-D-Glucose 6-phosphate <=> D-Fructose 6-phosphate (R13199, EC 5.3.1.9). Catalysed by glucose-6-phosphate isomerase: EXN22_23770; glucose-6-phosphate isomerase, archaeal: EXN22_24505.
- D-Glucose 1-phosphate <=> D-Glucose 6-phosphate (R08639, EC 5.4.2.2). Catalysed by phosphoglucomutase: EXN22_13265; phosphomannomutase / phosphoglucomutase: EXN22_00895.
- D-Glucose 6-phosphate <=> D-Glucose. ATP + D-Glucose <=> ADP + D-Glucose 6-phosphate (R00299, EC 2.7.1.2). Catalysed by glucokinase: EXN22_06700.
- D-Gluconic acid <=> 6-Phospho-D-gluconate. ATP + D-Gluconic acid <=> ADP + 6-Phospho-D-gluconate (R01737, EC 2.7.1.12). Catalysed by gluconokinase: EXN22_13430.
- D-Glucose <=> D-Glucono-1,5-lactone. D-Glucose + Ubiquinone <=> D-Glucono-1,5-lactone + Ubiquinol (R06620, EC 1.1.5.2). Catalysed by quinoprotein glucose dehydrogenase: EXN22_21765.
- D-Glucose 6-phosphate <=> D-Fructose 6-phosphate (R00771, EC 5.3.1.9). Catalysed by glucose-6-phosphate isomerase: EXN22_23770; glucose-6-phosphate isomerase, archaeal: EXN22_24505.
- 1D-myo-Inositol 3-phosphate <=> myo-Inositol. 1D-myo-Inositol 3-phosphate + H2O <=> myo-Inositol + Orthophosphate (R01187, EC 3.1.3.25). Catalysed by myo-inositol-1(or 4)-monophosphatase: EXN22_06025.
- Starch <=> D-Glucose 1-phosphate. Starch + Orthophosphate <=> Amylose + D-Glucose 1-phosphate (R02111, EC 2.4.1.1). Catalysed by glycogen phosphorylase: EXN22_03275; 4-alpha-glucanotransferase: malQ (EXN22_15495).
- Starch <=> Maltose + Dextrin. Starch <=> Dextrin + Maltose (R02112, EC 3.2.1.1). Catalysed by maltose alpha-D-glucosyltransferase / alpha-amylase: treS (EXN22_15525).
- Maltodextrin <=> Maltose. Maltodextrin + H2O <=> Maltose (R11262, EC 3.2.1.1). Catalysed by maltose alpha-D-glucosyltransferase / alpha-amylase: treS.
- L-Homoserine <=> O-Succinyl-L-homoserine. Succinyl-CoA + L-Homoserine <=> CoA + O-Succinyl-L-homoserine (R01777, EC 2.3.1.46). Catalysed by homoserine O-acetyltransferase/O-succinyltransferase: EXN22_02875.
- Succinate <=> Succinyl-CoA. ATP + Succinate + CoA <=> ADP + Orthophosphate + Succinyl-CoA (R00405, EC 6.2.1.5). Catalysed by succinyl-CoA synthetase alpha subunit: sucD (EXN22_10000); succinyl-CoA synthetase beta subunit: EXN22_09995.
- Succinate <=> Fumarate. Quinone + Succinate <=> Hydroquinone + Fumarate (R02164, EC 1.3.5.1). Catalysed by succinate dehydrogenase flavoprotein subunit: EXN22_09970; succinate dehydrogenase iron-sulfur subunit: EXN22_09975; succinate dehydrogenase cytochrome b subunit: sdhC (EXN22_09960); succinate dehydrogenase membrane anchor subunit: sdhD (EXN22_09965).
- Succinate <=> Succinyl-CoA. Succinyl-CoA + Acetate <=> Acetyl-CoA + Succinate (R10343, EC 2.8.3.18). Catalysed by succinyl-CoA:acetate CoA-transferase: EXN22_02095.
- L-Threonine <=> Glycine. L-Threonine <=> Glycine + Acetaldehyde (R00751, EC 4.1.2.48). Catalysed by threonine aldolase: EXN22_25655.
- L-Threonine <=> 2-Oxobutanoate. L-Threonine <=> 2-Oxobutanoate + Ammonia (R00996, EC 4.3.1.19). Catalysed by threonine dehydratase: ilvA, EXN22_08495; L-serine/L-threonine ammonia-lyase: EXN22_14240.
- Links Echinenone and 3'-Hydroxyechinenone. Echinenone + 2 Reduced ferredoxin + H+ + Oxygen <=> 3'-Hydroxyechinenone + 2 Oxidized ferredoxin + H2O (R07561, EC 1.14.15.24). Catalysed by beta-carotene 3-hydroxylase: EXN22_14250.
- Links 3'-Hydroxyechinenone and Adonixanthin. 3'-Hydroxyechinenone + 2 Reduced ferredoxin + H+ + Oxygen <=> Adonixanthin + 2 Oxidized ferredoxin + H2O (R07569, EC 1.14.15.24). Catalysed by beta-carotene 3-hydroxylase: EXN22_14250.
- Echinenone <=> 3-Hydroxyechinenone. Echinenone + 2 Reduced ferredoxin + H+ + Oxygen <=> 3-Hydroxyechinenone + 2 Oxidized ferredoxin + H2O (R07562, EC 1.14.15.24). Catalysed by beta-carotene 3-hydroxylase: EXN22_14250.
- 3-Hydroxyechinenone <=> Adonixanthin. 3-Hydroxyechinenone + 2 Reduced ferredoxin + H+ + Oxygen <=> Adonixanthin + 2 Oxidized ferredoxin + H2O (R07570, EC 1.14.15.24). Catalysed by beta-carotene 3-hydroxylase: EXN22_14250.
- Penicillin <=> 6-Aminopenicillanate. Penicillin + H2O <=> Carboxylate + 6-Aminopenicillanate (R02170, EC 3.5.1.11). Catalysed by penicillin G amidase: EXN22_02495.
- Fe-coproporphyrin III <=> Coproporphyrin III. Fe-coproporphyrin III + 2 H+ <=> Coproporphyrin III + Fe2+ (R11329, EC 4.99.1.9). Catalysed by protoporphyrin/coproporphyrin ferrochelatase: EXN22_05430.
- Aminofructose 6-phosphate <=> Iminoerythrose 4-phosphate. Aminofructose 6-phosphate + D-Ribose 5-phosphate <=> Iminoerythrose 4-phosphate + Sedoheptulose 7-phosphate (R06590, EC 2.2.1.1). Catalysed by transketolase: tkt.
- AMP <=> ADP. ATP + AMP <=> 2 ADP (R00127, EC 2.7.4.3). Catalysed by adenylate kinase: EXN22_07260.
- IMP <=> 1-(5'-Phosphoribosyl)-5-formamido-4-imidazolecarboxamide. IMP + H2O <=> 1-(5'-Phosphoribosyl)-5-formamido-4-imidazolecarboxamide (R01127, EC 3.5.4.10). Catalysed by phosphoribosylaminoimidazolecarboxamide formyltransferase / IMP cyclohydrolase: purH (EXN22_04445).
- IMP <=> Xanthosine 5'-phosphate. IMP + NAD+ + H2O <=> Xanthosine 5'-phosphate + NADH + H+ (R01130, EC 1.1.1.205). Catalysed by IMP dehydrogenase: guaB (EXN22_06820).
- Xanthosine 5'-phosphate <=> Xanthine. Xanthosine 5'-phosphate + Diphosphate <=> Xanthine + 5-Phospho-alpha-D-ribose 1-diphosphate (R02142, EC 2.4.2.22, 2.4.2.8). Catalysed by hypoxanthine phosphoribosyltransferase: EXN22_05445; xanthine phosphoribosyltransferase: EXN22_00780.
- Xanthosine 5'-phosphate <=> Xanthosine. Xanthosine 5'-phosphate + H2O <=> Xanthosine + Orthophosphate (R02719, EC 3.1.3.5). Catalysed by 5'-nucleotidase: EXN22_18470; 5'/3'-nucleotidase: surE (EXN22_07555).
- Xanthosine <=> Xanthine. Xanthosine + Orthophosphate <=> Xanthine + alpha-D-Ribose 1-phosphate (R02297, EC 2.4.2.1). Catalysed by purine/pyrimidine-nucleoside phosphorylase: EXN22_09790.
- L-Asparagine <=> L-Aspartate. L-Asparagine + H2O <=> L-Aspartate + Ammonia (R00485, EC 3.5.1.1, 3.5.1.38). Catalysed by L-asparaginase: EXN22_01190, EXN22_24645; glutamin-(asparagin-)ase: EXN22_17680.
- Sulfate <=> Adenylyl sulfate. ATP + Sulfate <=> Diphosphate + Adenylyl sulfate (R00529, EC 2.7.7.4). Catalysed by bifunctional enzyme CysN/CysC: cysN (EXN22_22825); sulfate adenylyltransferase subunit 2: cysD (EXN22_22830).
- L-Asparagine <=> L-Aspartate. ATP + L-Aspartate + L-Glutamine + H2O <=> AMP + Diphosphate + L-Asparagine + L-Glutamate (R00578, EC 6.3.5.4). Catalysed by asparagine synthase (glutamine-hydrolysing): EXN22_20530.
- N-Acetylornithine <=> L-Ornithine. N-Acetylornithine + H2O <=> Acetate + L-Ornithine (R00669, EC 3.5.1.16). Catalysed by acetylornithine deacetylase: EXN22_00335, argE (EXN22_14295).
- Ethanol <=> Acetaldehyde. Ethanol + NAD+ <=> Acetaldehyde + NADH + H+ (R00754, EC 1.1.1.1). Catalysed by S-(hydroxymethyl)glutathione dehydrogenase / alcohol dehydrogenase: EXN22_07535; alcohol dehydrogenase: yiaY (EXN22_13420).
- 5-Phosphoribosylamine <=> 5-Phospho-alpha-D-ribose 1-diphosphate. 5-Phosphoribosylamine + Diphosphate + L-Glutamate <=> L-Glutamine + 5-Phospho-alpha-D-ribose 1-diphosphate + H2O (R01072, EC 2.4.2.14). Catalysed by amidophosphoribosyltransferase: EXN22_19570.
- L-Leucine <=> 4-Methyl-2-oxopentanoate. L-Leucine + H2O + NAD+ <=> 4-Methyl-2-oxopentanoate + Ammonia + NADH + H+ (R01088, EC 1.4.1.9). Catalysed by leucine dehydrogenase: EXN22_05805.
- L-Leucine <=> 4-Methyl-2-oxopentanoate. L-Leucine + 2-Oxoglutarate <=> 4-Methyl-2-oxopentanoate + L-Glutamate (R01090, EC 2.6.1.42). Catalysed by branched-chain amino acid aminotransferase: EXN22_18320.
- Butanoyl-CoA <=> Crotonoyl-CoA. Butanoyl-CoA + NAD+ <=> Crotonoyl-CoA + NADH + H+ (R01171, EC 1.3.1.44). Catalysed by enoyl-[acyl-carrier protein] reductase / trans-2-enoyl-CoA reductase (NAD+): EXN22_05690.
- Butanoyl-CoA <=> Crotonoyl-CoA. Butanoyl-CoA + FAD <=> FADH2 + Crotonoyl-CoA (R01175, EC 1.3.8.1, 1.3.8.7). Catalysed by butyryl-CoA dehydrogenase: EXN22_10460; acyl-CoA dehydrogenase: EXN22_10830, EXN22_14865.
- beta-D-Glucose <=> beta-D-Glucose 6-phosphate. ATP + beta-D-Glucose <=> ADP + beta-D-Glucose 6-phosphate (R01600, EC 2.7.1.2). Catalysed by glucokinase: EXN22_06700.
- Apo-[acyl-carrier protein] <=> Acyl-carrier protein. CoA + Apo-[acyl-carrier protein] <=> Adenosine 3',5'-bisphosphate + Acyl-carrier protein (R01625, EC 2.7.8.7). Catalysed by enterobactin synthetase component D / holo-[acyl-carrier protein] synthase: EXN22_21075.
- alpha-D-Glucose <=> alpha-D-Glucose 6-phosphate. ATP + alpha-D-Glucose <=> ADP + alpha-D-Glucose 6-phosphate (R01786, EC 2.7.1.2). Catalysed by glucokinase: EXN22_06700.
- (S)-3-Hydroxybutanoyl-CoA <=> Acetoacetyl-CoA. (S)-3-Hydroxybutanoyl-CoA + NAD+ <=> Acetoacetyl-CoA + NADH + H+ (R01975, EC 1.1.1.35). Catalysed by 3-hydroxyacyl-CoA dehydrogenase / enoyl-CoA hydratase / 3-hydroxybutyryl-CoA epimerase / enoyl-CoA isomerase: fadB (EXN22_18915).
- N-Acetylornithine <=> N-Acetyl-L-glutamate 5-semialdehyde. N-Acetylornithine + 2-Oxoglutarate <=> N-Acetyl-L-glutamate 5-semialdehyde + L-Glutamate (R02283, EC 2.6.1.11). Catalysed by acetylornithine/N-succinyldiaminopimelate aminotransferase: EXN22_25360.
- Prunasin <=> Mandelonitrile. Prunasin + H2O <=> Mandelonitrile + D-Glucose (R02558, EC 3.2.1.21). Catalysed by beta-glucosidase: bglX.
- Prunasin <=> Amygdalin. Prunasin + D-Glucose <=> Amygdalin + H2O (R02985, EC 3.2.1.21). Catalysed by beta-glucosidase: bglX.
- (S)-3-Hydroxybutanoyl-CoA <=> Crotonoyl-CoA. (S)-3-Hydroxybutanoyl-CoA <=> Crotonoyl-CoA + H2O (R03026, EC 4.2.1.17). Catalysed by enoyl-CoA hydratase: EXN22_10465; 3-hydroxyacyl-CoA dehydrogenase / enoyl-CoA hydratase / 3-hydroxybutyryl-CoA epimerase / enoyl-CoA isomerase: fadB.
- (S)-2-Methylbutanoyl-CoA <=> 2-Methylbut-2-enoyl-CoA. (S)-2-Methylbutanoyl-CoA + Acceptor <=> 2-Methylbut-2-enoyl-CoA + Reduced acceptor (R03172, EC 1.3.8.1, 1.3.8.7). Catalysed by butyryl-CoA dehydrogenase: EXN22_10460; acyl-CoA dehydrogenase: EXN22_10830, EXN22_14865.
- Links (S)-2-Methylbutanoyl-CoA and CoA. (S)-2-Methylbutanoyl-CoA + Enzyme N6-(dihydrolipoyl)lysine <=> CoA + [Dihydrolipoyllysine-residue (2-methylpropanoyl)transferase] S-(2-methylbutanoyl)dihydrolipoyllysine (R03174, EC 2.3.1.168). Catalysed by 2-oxoisovalerate dehydrogenase E2 component (dihydrolipoyl transacylase): EXN22_09015.
- 5-Phosphoribosylamine <=> 5'-Phosphoribosylglycinamide. ATP + 5-Phosphoribosylamine + Glycine <=> ADP + Orthophosphate + 5'-Phosphoribosylglycinamide (R04144, EC 6.3.4.13). Catalysed by phosphoribosylamine---glycine ligase: purD (EXN22_04440).
- 5'-Phosphoribosylglycinamide <=> 5'-Phosphoribosyl-N-formylglycinamide. 10-Formyltetrahydrofolate + 5'-Phosphoribosylglycinamide <=> Tetrahydrofolate + 5'-Phosphoribosyl-N-formylglycinamide (R04325, EC 2.1.2.2). Catalysed by phosphoribosylglycinamide formyltransferase 1: EXN22_20935.
- 5'-Phosphoribosyl-N-formylglycinamide <=> 2-(Formamido)-N1-(5'-phosphoribosyl)acetamidine. ATP + 5'-Phosphoribosyl-N-formylglycinamide + L-Glutamine + H2O <=> ADP + Orthophosphate + 2-(Formamido)-N1-(5'-phosphoribosyl)acetamidine + L-Glutamate (R04463, EC 6.3.5.3). Catalysed by phosphoribosylformylglycinamidine synthase: EXN22_06855.
- 2-(Formamido)-N1-(5'-phosphoribosyl)acetamidine <=> Aminoimidazole ribotide. ATP + 2-(Formamido)-N1-(5'-phosphoribosyl)acetamidine <=> ADP + Orthophosphate + Aminoimidazole ribotide (R04208, EC 6.3.3.1). Catalysed by phosphoribosylformylglycinamidine cyclo-ligase: EXN22_20930.
- Aminoimidazole ribotide <=> 5-Carboxyamino-1-(5-phospho-D-ribosyl)imidazole. ATP + Aminoimidazole ribotide + HCO3- <=> ADP + Orthophosphate + 5-Carboxyamino-1-(5-phospho-D-ribosyl)imidazole (R07404, EC 6.3.4.18). Catalysed by 5-(carboxyamino)imidazole ribonucleotide synthase: EXN22_01165.
- 5-Carboxyamino-1-(5-phospho-D-ribosyl)imidazole <=> 1-(5-Phospho-D-ribosyl)-5-amino-4-imidazolecarboxylate (R07405, EC 5.4.99.18). Catalysed by 5-(carboxyamino)imidazole ribonucleotide mutase: purE (EXN22_01170).
- 1-(5-Phospho-D-ribosyl)-5-amino-4-imidazolecarboxylate <=> 1-(5'-Phosphoribosyl)-5-amino-4-(N-succinocarboxamide)-imidazole. ATP + 1-(5-Phospho-D-ribosyl)-5-amino-4-imidazolecarboxylate + L-Aspartate <=> ADP + Orthophosphate + 1-(5'-Phosphoribosyl)-5-amino-4-(N-succinocarboxamide)-imidazole (R04591, EC 6.3.2.6). Catalysed by phosphoribosylaminoimidazole-succinocarboxamide synthase: EXN22_08060.
- 1-(5'-Phosphoribosyl)-5-amino-4-(N-succinocarboxamide)-imidazole <=> 1-(5'-Phosphoribosyl)-5-amino-4-imidazolecarboxamide. 1-(5'-Phosphoribosyl)-5-amino-4-(N-succinocarboxamide)-imidazole <=> Fumarate + 1-(5'-Phosphoribosyl)-5-amino-4-imidazolecarboxamide (R04559, EC 4.3.2.2). Catalysed by adenylosuccinate lyase: EXN22_11045.
- 1-(5'-Phosphoribosyl)-5-amino-4-imidazolecarboxamide <=> 1-(5'-Phosphoribosyl)-5-formamido-4-imidazolecarboxamide. 10-Formyltetrahydrofolate + 1-(5'-Phosphoribosyl)-5-amino-4-imidazolecarboxamide <=> Tetrahydrofolate + 1-(5'-Phosphoribosyl)-5-formamido-4-imidazolecarboxamide (R04560, EC 2.1.2.3). Catalysed by phosphoribosylaminoimidazolecarboxamide formyltransferase / IMP cyclohydrolase: purH.
- 5'-Phosphoribosylglycinamide <=> 5'-Phosphoribosyl-N-formylglycinamide. Formate + ATP + 5'-Phosphoribosylglycinamide <=> ADP + Orthophosphate + 5'-Phosphoribosyl-N-formylglycinamide (R06974, EC 6.3.1.21). Catalysed by phosphoribosylglycinamide formyltransferase 2: EXN22_07005.
- (2S,3S)-3-Hydroxy-2-methylbutanoyl-CoA <=> 2-Methylacetoacetyl-CoA. (2S,3S)-3-Hydroxy-2-methylbutanoyl-CoA + NAD+ <=> 2-Methylacetoacetyl-CoA + NADH + H+ (R04203, EC 1.1.1.35). Catalysed by 3-hydroxyacyl-CoA dehydrogenase / enoyl-CoA hydratase / 3-hydroxybutyryl-CoA epimerase / enoyl-CoA isomerase: fadB.
- (2S,3S)-3-Hydroxy-2-methylbutanoyl-CoA <=> 2-Methylbut-2-enoyl-CoA. (2S,3S)-3-Hydroxy-2-methylbutanoyl-CoA <=> 2-Methylbut-2-enoyl-CoA + H2O (R04204, EC 4.2.1.17). Catalysed by enoyl-CoA hydratase: EXN22_10465; 3-hydroxyacyl-CoA dehydrogenase / enoyl-CoA hydratase / 3-hydroxybutyryl-CoA epimerase / enoyl-CoA isomerase: fadB.
- 2-Octaprenyl-6-methoxy-1,4-benzoquinone <=> 2-Octaprenyl-3-methyl-6-methoxy-1,4-benzoquinone. 2-Octaprenyl-6-methoxy-1,4-benzoquinone + S-Adenosyl-L-methionine <=> 2-Octaprenyl-3-methyl-6-methoxy-1,4-benzoquinone + S-Adenosyl-L-homocysteine (R04990). Catalysed by demethylmenaquinone methyltransferase / 2-methoxy-6-polyprenyl-1,4-benzoquinol methylase: ubiE.
- 2-Octaprenyl-3-methyl-5-hydroxy-6-methoxy-1,4-benzoquinone <=> Ubiquinone-8. 2-Octaprenyl-3-methyl-5-hydroxy-6-methoxy-1,4-benzoquinone + S-Adenosyl-L-methionine <=> Ubiquinone-8 + S-Adenosyl-L-homocysteine (R05614, EC 2.1.1.64). Catalysed by 2-polyprenyl-6-hydroxyphenyl methylase / 3-demethylubiquinone-9 3-methyltransferase: ubiG.
- dTDP-6-deoxy-beta-L-talose <=> dTDP-L-rhamnose (R10279, EC 5.1.3.25). Catalysed by dTDP-L-rhamnose 4-epimerase: EXN22_20350.
- Tabtoxinine-beta-lactam <=> N1-Acetyl-tabtoxinine-beta-lactam. Acetyl-CoA + Tabtoxinine-beta-lactam <=> CoA + N1-Acetyl-tabtoxinine-beta-lactam (R10893, EC 2.3.1.-). Catalysed by acetyltransferase: EXN22_04290.
- UDP-glucose <=> D-Glucose 1-phosphate. UTP + D-Glucose 1-phosphate <=> Diphosphate + UDP-glucose (R00289, EC 2.7.7.9). Catalysed by UTP--glucose-1-phosphate uridylyltransferase: galU (EXN22_15935).
- (S)-3-Methyl-2-oxopentanoic acid + Enzyme N6-(lipoyl)lysine <=> [Dihydrolipoyllysine-residue (2-methylpropanoyl)transferase] S-(2-methylbutanoyl)dihydrolipoyllysine + CO2 (R04225, EC 1.2.4.4). Catalysed by 2-oxoisovalerate dehydrogenase E1 component subunit alpha: EXN22_09025; 2-oxoisovalerate dehydrogenase E1 component subunit beta: EXN22_09020.
- Enzyme N6-(dihydrolipoyl)lysine + NAD+ <=> Enzyme N6-(lipoyl)lysine + NADH + H+ (R07618, EC 1.8.1.4). Catalysed by dihydrolipoyl dehydrogenase: lpdA.

[Other genes on the map]
- glpE (EXN22_25190): thiosulfate sulfurtransferase GlpE [K02439; EC 2.8.1.1]
- plsX (EXN22_19805): phosphate acyltransferase PlsX [K03621; EC 2.3.1.274]
- EXN22_18095: ornithine monooxygenase [K10531; EC 1.14.13.195, 1.14.13.196]
- aguB (EXN22_11340): N-carbamoylputrescine amidase [K12251; EC 3.5.1.53]
- EXN22_05845: pyoverdine biosynthesis protein PvcA [K22952; EC 4.1.99.24]
- EXN22_12620: SCP2 domain-containing protein [K24843]

The pathway described above: Biosynthesis of secondary metabolites - Pseudomonas tructae
KEGG pathway ptk01110

[Modules complete in this genome]
- Valine/isoleucine biosynthesis, pyruvate => valine / 2-oxobutanoate => isoleucine (M00019)
- Cysteine biosynthesis, serine => cysteine (M00021)
- Shikimate pathway, phosphoenolpyruvate + erythrose-4P => chorismate (M00022)
- Tryptophan biosynthesis, chorismate => tryptophan (M00023)
- Phenylalanine biosynthesis, chorismate => phenylpyruvate => phenylalanine (M00024)
- Riboflavin biosynthesis, plants and bacteria, GTP => riboflavin/FMN/FAD (M00125)
- Histidine biosynthesis, PRPP => histidine (M00026)
- Tyrosine biosynthesis, chorismate => arogenate => tyrosine (M00040)
- Glyoxylate cycle (M00012)
- Ubiquinone biosynthesis, prokaryotes, chorismate (+ polyprenyl-PP) => ubiquinol (M00117)
- Threonine biosynthesis, aspartate => homoserine => threonine (M00018)
- Leucine biosynthesis, 2-oxoisovalerate => 2-oxoisocaproate (M00432)
- dTDP-L-Rha biosynthesis, Glc-1P => dTDP-L-Rha (M00793)
- Ubiquinone biosynthesis, O2-independent, prokaryotes, chorismate (+ polyprenyl-PP) => ubiquinol (M00989)

[Related pathways]
- Glycolysis / Gluconeogenesis; Citrate cycle (TCA cycle); Pentose phosphate pathway; Ascorbate and aldarate metabolism; Ubiquinone and other terpenoid-quinone biosynthesis; Arginine biosynthesis; Purine metabolism; Alanine, aspartate and glutamate metabolism; Glycine, serine and threonine metabolism; Monobactam biosynthesis; Cysteine and methionine metabolism; Valine, leucine and isoleucine degradation; Valine, leucine and isoleucine biosynthesis; Lysine biosynthesis; Carbapenem biosynthesis; Histidine metabolism; Tryptophan metabolism; Phenylalanine, tyrosine and tryptophan biosynthesis; Novobiocin biosynthesis; Phosphonate and phosphinate metabolism; Cyanoamino acid metabolism; Starch and sucrose metabolism; Streptomycin biosynthesis; Polyketide sugar unit biosynthesis; Acarbose and validamycin biosynthesis; Glycerophospholipid metabolism; alpha-Linolenic acid metabolism; Glyoxylate and dicarboxylate metabolism; Butanoate metabolism; Riboflavin metabolism; Pantothenate and CoA biosynthesis; Porphyrin metabolism; Terpenoid backbone biosynthesis; Carotenoid biosynthesis; Biosynthesis of various other secondary metabolites; Biosynthesis of various plant secondary metabolites
